Gut microbiome atlas model msp_0172: Lysine biosynthesis
Organism: Ruthenibacterium lactatiformans (metagenomic species pangenome msp_0172)
13 reactions.
The model file names no subsystems; reactions are grouped by the subsystem or pathway that their identifiers have in BiGG, VMH, KEGG or MetaCyc, so a group may be only a fragment of its pathway.

1. L-2-Aminoadipate:2-oxoglutarate aminotransferase (rxn01423), EC 2.6.1.39
   2-Oxoglutarate + L-2-Aminoadipate ⇌ L-Glutamate + 2-Oxoadipate  (cytosol)

2. Acetyl-L,L-diaminopimelate aminotransferase (rxn03086), EC 2.6.1.-
   2-Oxoglutarate + N-acetyl-LL-2,6-diaminopimelate ⇌ L-Glutamate + L-2-Acetamido-6-oxopimelate  (cytosol)

3. N-Succinyl-L-2,6-diaminoheptanedioate:2-ocoglytarate (rxn03087), EC 2.6.1.17
   2-Oxoglutarate + N-Succinyl-L-2,6-diaminopimelate ⇌ L-Glutamate + N-Succinyl-L-2-amino-6-oxopimelate  (cytosol)

4. Acetyl-CoA:L-2,3,4,5-tetrahydrodipicolinate N2-acetyltransferase (rxn03030), EC 2.3.1.89
   H2O + Acetyl-CoA + tetrahydrodipicolinate ⇌ CoA + L-2-Acetamido-6-oxopimelate  (cytosol)

5. N6-Acetyl-LL-2,6-diaminoheptanedioate amidohydrolase (rxn01972), EC 3.5.1.47
   H2O + N-acetyl-LL-2,6-diaminopimelate → Acetate + LL-2,6-Diaminopimelate  (cytosol)

6. N-Succinyl-LL-2,6-diaminoheptanedioate amidohydrolase (rxn01973), EC 3.5.1.18
   H2O + N-Succinyl-L-2,6-diaminopimelate ⇌ Succinate + LL-2,6-Diaminopimelate  (cytosol)

7. LL-2,6-Diaminoheptanedioate 2-epimerase (rxn01974), EC 5.1.1.7
   LL-2,6-Diaminopimelate ⇌ meso-2,6-Diaminopimelate  (cytosol)

8. meso-2,6-Diaminoheptanedioate carboxy-lyase (rxn00313), EC 4.1.1.20
   H+ + meso-2,6-Diaminopimelate → CO2 + L-Lysine  (cytosol)

9. UDP-N-acetylmuramoyl-L-alanyl-D-glutamate:meso-2,6- (rxn02011), EC 6.3.2.13
   ATP + meso-2,6-Diaminopimelate + UDP-N-acetylmuramoyl-L-alanyl-D-glutamate → ADP + Phosphate + H+ + UDP-N-acetylmuramoyl-L-alanyl-D-gamma-glutamyl-meso-2-6-diaminopimelate  (cytosol)

10. UDP-N-acetylmuramoyl-L-alanyl-D-glutamyl-meso-2,6- (rxn03164), EC 6.3.2.10, 6.3.2.15
   ATP + Ala-Ala + UDP-N-acetylmuramoyl-L-alanyl-D-gamma-glutamyl-meso-2-6-diaminopimelate → ADP + Phosphate + H+ + UDP-N-acetylmuramoyl-L-alanyl-D-glutamyl-6-carboxy-L-lysyl-D-alanyl- D-alanine  (cytosol)

11. LL-2,6-diaminoheptanedioate:2-oxoglutarate aminotransferase (rxn07441), EC 2.6.1.83
   2-Oxoglutarate + LL-2,6-Diaminopimelate → H2O + L-Glutamate + H+ + tetrahydrodipicolinate  (cytosol)

12. 2,3,4,5-Tetrahydrodipicolinate:NAD+ oxidoreductase (rxn02928), EC 1.3.1.26
   NAD + tetrahydrodipicolinate ⇌ NADH + H+ + Dihydrodipicolinate  (cytosol)

13. 2,3,4,5-Tetrahydrodipicolinate:NADP+ oxidoreductase (rxn02929), EC 1.3.1.26
   NADP + tetrahydrodipicolinate ⇌ NADPH + H+ + Dihydrodipicolinate  (cytosol)